Pathway: Metabolic pathways - Pseudomonas kielensis (part 3 of 9)
KEGG pathway pkj01100
Organism: Pseudomonas kielensis (Prokaryotes > Bacteria > other Gammaproteobacteria > Pseudomonas)
Projected from a reference pathway through KEGG orthologs, so not all of it need apply to this organism.

Gluconeogenesis, oxaloacetate => fructose-6P (module M00003, complete in this genome):
7) Glycerone phosphate + D-Glyceraldehyde 3-phosphate <=> D-Fructose 1,6-bisphosphate. D-Fructose 1,6-bisphosphate <=> Glycerone phosphate + D-Glyceraldehyde 3-phosphate (R01068, EC 4.1.2.13). Catalysed by fructose-bisphosphate aldolase, class II: fba (Q1W70_12200).
8) D-Fructose 1,6-bisphosphate <=> D-Fructose 6-phosphate. D-Fructose 1,6-bisphosphate + H2O <=> D-Fructose 6-phosphate + Orthophosphate (R00762, EC 3.1.3.11). Catalysed by fructose-1,6-bisphosphatase I: Q1W70_08580.

Benzoate degradation, benzoate => catechol / methylbenzoate => methylcatechol (module M00551, complete in this genome):
1) Benzoate <=> (1R,6S)-1,6-Dihydroxycyclohexa-2,4-diene-1-carboxylate. Benzoate + NADH + H+ + Oxygen <=> (1R,6S)-1,6-Dihydroxycyclohexa-2,4-diene-1-carboxylate + NAD+ (R05621, EC 1.14.12.10). Catalysed by benzoate/toluate 1,2-dioxygenase subunit alpha: benA (Q1W70_24425); benzoate/toluate 1,2-dioxygenase subunit beta: benB (Q1W70_24420); benzoate/toluate 1,2-dioxygenase reductase component: benC (Q1W70_24415).
2) (1R,6S)-1,6-Dihydroxycyclohexa-2,4-diene-1-carboxylate <=> Catechol. (1R,6S)-1,6-Dihydroxycyclohexa-2,4-diene-1-carboxylate + NAD+ <=> Catechol + NADH + CO2 + H+ (R00813, EC 1.3.1.25). Catalysed by dihydroxycyclohexadiene carboxylate dehydrogenase: Q1W70_24410.
3) New starting compound: Toluate <=> cis-1,2-Dihydroxy-4-methylcyclohexa-3,5-diene-1-carboxylate. Toluate + Oxygen + NADH + H+ <=> cis-1,2-Dihydroxy-4-methylcyclohexa-3,5-diene-1-carboxylate + NAD+ (R05290, EC 1.14.12.-). Catalysed by benzoate/toluate 1,2-dioxygenase subunit alpha: benA; benzoate/toluate 1,2-dioxygenase subunit beta: benB; benzoate/toluate 1,2-dioxygenase reductase component: benC.
4) cis-1,2-Dihydroxy-4-methylcyclohexa-3,5-diene-1-carboxylate <=> 4-Methylcatechol. cis-1,2-Dihydroxy-4-methylcyclohexa-3,5-diene-1-carboxylate + NAD+ <=> 4-Methylcatechol + CO2 + NADH + H+ (R05292, EC 1.3.1.67). Catalysed by dihydroxycyclohexadiene carboxylate dehydrogenase: Q1W70_24410.
5) New starting compound: o-Toluate <=> 1,2-Dihydroxy-6-methylcyclohexa-3,5-dienecarboxylate. o-Toluate + Oxygen + NADH + H+ <=> 1,2-Dihydroxy-6-methylcyclohexa-3,5-dienecarboxylate + NAD+ (R05428, EC 1.14.12.-). Catalysed by benzoate/toluate 1,2-dioxygenase subunit alpha: benA; benzoate/toluate 1,2-dioxygenase subunit beta: benB; benzoate/toluate 1,2-dioxygenase reductase component: benC.
6) 1,2-Dihydroxy-6-methylcyclohexa-3,5-dienecarboxylate <=> 2,3-Dihydroxytoluene. 1,2-Dihydroxy-6-methylcyclohexa-3,5-dienecarboxylate + NAD+ <=> 2,3-Dihydroxytoluene + NADH + CO2 + H+ (R05314, EC 1.3.1.68). Catalysed by dihydroxycyclohexadiene carboxylate dehydrogenase: Q1W70_24410.
7) New starting compound: m-Methylbenzoate <=> 1,6-Dihydroxy-5-methylcyclohexa-2,4-dienecarboxylate. m-Methylbenzoate + NADH + Oxygen + H+ <=> 1,6-Dihydroxy-5-methylcyclohexa-2,4-dienecarboxylate + NAD+ (R05665, EC 1.14.12.-). Catalysed by benzoate/toluate 1,2-dioxygenase subunit alpha: benA; benzoate/toluate 1,2-dioxygenase subunit beta: benB; benzoate/toluate 1,2-dioxygenase reductase component: benC.
8) 1,6-Dihydroxy-5-methylcyclohexa-2,4-dienecarboxylate <=> 2,3-Dihydroxytoluene. 1,6-Dihydroxy-5-methylcyclohexa-2,4-dienecarboxylate + NAD+ <=> 2,3-Dihydroxytoluene + CO2 + NADH + H+ (R05309, EC 1.3.1.-). Catalysed by dihydroxycyclohexadiene carboxylate dehydrogenase: Q1W70_24410.

Siroheme biosynthesis, glutamyl-tRNA => siroheme (module M00846, complete in this genome):
1) L-Glutamyl-tRNA(Glu) <=> (S)-4-Amino-5-oxopentanoate. Reaction R04109 (hemA), as in step 2 of module M00121.
2) (S)-4-Amino-5-oxopentanoate <=> 5-Aminolevulinate. Reaction R02272 (hemL), as in step 3 of module M00121.
3) 5-Aminolevulinate <=> Porphobilinogen. Reaction R00036 (hemB), as in step 4 of module M00121.
4) Porphobilinogen <=> Hydroxymethylbilane. Reaction R00084 (hemC), as in step 5 of module M00121.
5) Hydroxymethylbilane <=> Uroporphyrinogen III. Reaction R03165 (Q1W70_11185), as in step 6 of module M00121.
6) Uroporphyrinogen III <=> Precorrin 2. 2 S-Adenosyl-L-methionine + Uroporphyrinogen III <=> 2 S-Adenosyl-L-homocysteine + Precorrin 2 (R03194, EC 2.1.1.107). Catalysed by uroporphyrin-III C-methyltransferase / precorrin-2 dehydrogenase / sirohydrochlorin ferrochelatase: cysG (Q1W70_20015); uroporphyrin-III C-methyltransferase: cobA (Q1W70_19105); uroporphyrin-III C-methyltransferase: Q1W70_11190.
7) Precorrin 2 <=> Sirohydrochlorin. Precorrin 2 + NAD+ <=> Sirohydrochlorin + NADH + H+ (R03947, EC 1.3.1.76). Catalysed by uroporphyrin-III C-methyltransferase / precorrin-2 dehydrogenase / sirohydrochlorin ferrochelatase: cysG.
8) Sirohydrochlorin <=> Siroheme. Siroheme + 2 H+ <=> Fe2+ + Sirohydrochlorin (R02864, EC 4.99.1.4). Catalysed by uroporphyrin-III C-methyltransferase / precorrin-2 dehydrogenase / sirohydrochlorin ferrochelatase: cysG.

PreQ1 biosynthesis, GTP => 7-Aminomethyl-7-deazaguanine (module M00988, complete in this genome):
1) GTP <=> Formamidopyrimidine nucleoside triphosphate. Reaction R00428 (folE, folE2), as in step 1 of module M00126.
2) Formamidopyrimidine nucleoside triphosphate <=> 2,5-Diaminopyrimidine nucleoside triphosphate. Reaction R05046 (folE, folE2), as in step 2 of module M00126.
3) 2,5-Diaminopyrimidine nucleoside triphosphate <=> 2,5-Diamino-6-(5'-triphosphoryl-3',4'-trihydroxy-2'-oxopentyl)-amino-4-oxopyrimidine. Reaction R05048 (folE, folE2), as in step 3 of module M00126.
4) 2,5-Diamino-6-(5'-triphosphoryl-3',4'-trihydroxy-2'-oxopentyl)-amino-4-oxopyrimidine <=> 7,8-Dihydroneopterin 3'-triphosphate. Reaction R04639 (folE, folE2), as in step 4 of module M00126.
5) 7,8-Dihydroneopterin 3'-triphosphate <=> 6-Carboxy-5,6,7,8-tetrahydropterin. 7,8-Dihydroneopterin 3'-triphosphate + H2O <=> 6-Carboxy-5,6,7,8-tetrahydropterin + Acetaldehyde + Triphosphate (R09959, EC 4.1.2.50). Catalysed by 6-pyruvoyltetrahydropterin/6-carboxytetrahydropterin synthase: queD (Q1W70_00140), queD (Q1W70_01895).
6) 6-Carboxy-5,6,7,8-tetrahydropterin <=> 7-Carboxy-7-carbaguanine. 6-Carboxy-5,6,7,8-tetrahydropterin <=> 7-Carboxy-7-carbaguanine + Ammonia (R10002, EC 4.3.99.3). Catalysed by 7-carboxy-7-deazaguanine synthase: queE (Q1W70_00190), queE (Q1W70_16545).
7) 7-Carboxy-7-carbaguanine <=> 7-Cyano-7-carbaguanine. 2 ATP + Ammonia + 7-Carboxy-7-carbaguanine <=> 2 AMP + 2 Diphosphate + 7-Cyano-7-carbaguanine (R09978, EC 6.3.4.20). Catalysed by 7-cyano-7-deazaguanine synthase: queC (Q1W70_00175), queC (Q1W70_16550).
8) 7-Cyano-7-carbaguanine <=> 7-Aminomethyl-7-carbaguanine. 7-Aminomethyl-7-carbaguanine + 2 NADP+ <=> 7-Cyano-7-carbaguanine + 2 NADPH + 2 H+ (R07605, EC 1.7.1.13). Catalysed by 7-cyano-7-deazaguanine reductase: queF (Q1W70_19550).

Shikimate pathway, phosphoenolpyruvate + erythrose-4P => chorismate (module M00022, complete in this genome):
1) Phosphoenolpyruvate + D-Erythrose 4-phosphate <=> 2-Dehydro-3-deoxy-D-arabino-heptonate 7-phosphate. Phosphoenolpyruvate + D-Erythrose 4-phosphate + H2O <=> 2-Dehydro-3-deoxy-D-arabino-heptonate 7-phosphate + Orthophosphate (R01826, EC 2.5.1.54). Catalysed by 3-deoxy-7-phosphoheptulonate synthase: Q1W70_18175, Q1W70_18255, Q1W70_26570.
2) 2-Dehydro-3-deoxy-D-arabino-heptonate 7-phosphate <=> 3-Dehydroquinate. 2-Dehydro-3-deoxy-D-arabino-heptonate 7-phosphate <=> 3-Dehydroquinate + Orthophosphate (R03083, EC 4.2.3.4). Catalysed by 3-dehydroquinate synthase: aroB (Q1W70_08290).
3) 3-Dehydroquinate <=> 3-Dehydroshikimate. 3-Dehydroquinate <=> 3-Dehydroshikimate + H2O (R03084, EC 4.2.1.10). Catalysed by 3-dehydroquinate dehydratase II: aroQ (Q1W70_07150).
4) 3-Dehydroshikimate <=> Shikimate. Shikimate + NADP+ <=> 3-Dehydroshikimate + NADPH + H+ (R02413, EC 1.1.1.25). Catalysed by shikimate dehydrogenase: Q1W70_01545, aroE (Q1W70_09940).
5) Shikimate <=> Shikimate 3-phosphate. ATP + Shikimate <=> ADP + Shikimate 3-phosphate (R02412, EC 2.7.1.71). Catalysed by shikimate kinase: aroK (Q1W70_08295).
6) Shikimate 3-phosphate <=> 5-O-(1-Carboxyvinyl)-3-phosphoshikimate. Phosphoenolpyruvate + Shikimate 3-phosphate <=> Orthophosphate + 5-O-(1-Carboxyvinyl)-3-phosphoshikimate (R03460, EC 2.5.1.19). Catalysed by cyclohexadieny/prephenate dehydrogenase / 3-phosphoshikimate 1-carboxyvinyltransferase: Q1W70_17900.
7) 5-O-(1-Carboxyvinyl)-3-phosphoshikimate <=> Chorismate. 5-O-(1-Carboxyvinyl)-3-phosphoshikimate <=> Chorismate + Orthophosphate (R01714, EC 4.2.3.5). Catalysed by chorismate synthase: aroC (Q1W70_17695).

Pyridoxal phosphate biosynthesis, erythrose-4P => pyridoxal-P (module M00124, complete in this genome):
1) D-Erythrose 4-phosphate <=> 4-Phospho-D-erythronate. D-Erythrose 4-phosphate + NAD+ + H2O <=> 4-Phospho-D-erythronate + NADH + H+ (R01825, EC 1.2.1.72). Catalysed by D-erythrose 4-phosphate dehydrogenase: epd (Q1W70_12180).
2) 4-Phospho-D-erythronate <=> 2-Oxo-3-hydroxy-4-phosphobutanoate. 4-Phospho-D-erythronate + NAD+ <=> 2-Oxo-3-hydroxy-4-phosphobutanoate + NADH + H+ (R04210, EC 1.1.1.290). Catalysed by erythronate-4-phosphate dehydrogenase: pdxB (Q1W70_19390).
3) 2-Oxo-3-hydroxy-4-phosphobutanoate <=> O-Phospho-4-hydroxy-L-threonine. O-Phospho-4-hydroxy-L-threonine + 2-Oxoglutarate <=> 2-Oxo-3-hydroxy-4-phosphobutanoate + L-Glutamate (R05085, EC 2.6.1.52). Catalysed by phosphoserine aminotransferase: serC (Q1W70_10335), serC (Q1W70_17885).
4) O-Phospho-4-hydroxy-L-threonine <=> 2-Amino-3-oxo-4-phosphonooxybutyrate. O-Phospho-4-hydroxy-L-threonine + NAD+ <=> 2-Amino-3-oxo-4-phosphonooxybutyrate + NADH + H+ (R05681, EC 1.1.1.262). Catalysed by 4-hydroxythreonine-4-phosphate dehydrogenase: pdxA (Q1W70_12845).
5) 2-Amino-3-oxo-4-phosphonooxybutyrate <=> 3-Amino-2-oxopropyl phosphate. 2-Amino-3-oxo-4-phosphonooxybutyrate <=> 3-Amino-2-oxopropyl phosphate + CO2 (R07406, EC 1.1.1.262). Catalysed by 4-hydroxythreonine-4-phosphate dehydrogenase: pdxA.
6) 3-Amino-2-oxopropyl phosphate <=> Pyridoxine phosphate. 3-Amino-2-oxopropyl phosphate + 1-Deoxy-D-xylulose 5-phosphate <=> Pyridoxine phosphate + Orthophosphate + 2 H2O (R05838, EC 2.6.99.2). Catalysed by pyridoxine 5-phosphate synthase: pdxJ (Q1W70_05235).
7) Pyridoxine phosphate <=> Pyridoxal phosphate. Pyridoxine phosphate + Oxygen <=> Hydrogen peroxide + Pyridoxal phosphate (R00278, EC 1.4.3.5). Catalysed by pyridoxamine 5'-phosphate oxidase: pdxH (Q1W70_04365).

Betaine degradation, bacteria, betaine => pyruvate (module M00975, complete in this genome):
1) Betaine <=> N,N-Dimethylglycine. Betaine + NADH + H+ + Oxygen <=> N,N-Dimethylglycine + NAD+ + Formaldehyde + H2O (R13016, EC 1.14.13.251). Catalysed by glycine betaine monooxygenase A: gbcA (Q1W70_12400); glycine betaine monooxygenase B: gbcB (Q1W70_12405).
2) N,N-Dimethylglycine <=> Sarcosine. N,N-Dimethylglycine + 2 Oxidized ferredoxin + H2O <=> Sarcosine + Formaldehyde + 2 Reduced ferredoxin + 2 H+ (R13028, EC 1.5.7.3). Catalysed by N,N-dimethylglycine/sarcosine dehydrogenase: dgcA (Q1W70_12375); N,N-dimethylglycine/sarcosine dehydrogenase ferredoxin subunit: dgcB (Q1W70_12380); N,N-dimethylglycine/sarcosine catabolism electron transfer flavoprotein subunit alpha: Q1W70_12385; N,N-dimethylglycine/sarcosine catabolism electron transfer flavoprotein subunit beta: Q1W70_12390.
3) Sarcosine <=> Glycine. Sarcosine + H2O + Oxygen <=> Glycine + Formaldehyde + Hydrogen peroxide (R00610, EC 1.5.3.1). Catalysed by sarcosine oxidase, subunit alpha: Q1W70_12445; sarcosine oxidase, subunit beta: Q1W70_12435; sarcosine oxidase, subunit delta: Q1W70_12440; sarcosine oxidase, subunit gamma: soxG (Q1W70_12450). Alternatively: Sarcosine + Tetrahydrofolate + Oxygen <=> Glycine + 5,10-Methylenetetrahydrofolate + Hydrogen peroxide (R12967, EC 1.5.3.24). Catalysed by sarcosine oxidase, subunit alpha: Q1W70_12445; sarcosine oxidase, subunit beta: Q1W70_12435; sarcosine oxidase, subunit delta: Q1W70_12440; sarcosine oxidase, subunit gamma: soxG. Alternatively: Sarcosine + 2 Oxidized ferredoxin + H2O <=> Glycine + Formaldehyde + 2 Reduced ferredoxin + 2 H+ (R13029, EC 1.5.7.3). Catalysed by N,N-dimethylglycine/sarcosine dehydrogenase: dgcA; N,N-dimethylglycine/sarcosine dehydrogenase ferredoxin subunit: dgcB; N,N-dimethylglycine/sarcosine catabolism electron transfer flavoprotein subunit alpha: Q1W70_12385; N,N-dimethylglycine/sarcosine catabolism electron transfer flavoprotein subunit beta: Q1W70_12390.
4) Glycine <=> L-Serine. 5,10-Methylenetetrahydrofolate + Glycine + H2O <=> Tetrahydrofolate + L-Serine (R00945, EC 2.1.2.1). Catalysed by glycine hydroxymethyltransferase: glyA (Q1W70_10355), glyA (Q1W70_12430), glyA (Q1W70_13985).
5) L-Serine <=> Pyruvate. L-Serine <=> Pyruvate + Ammonia (R00220, EC 4.3.1.17, 4.3.1.19). Catalysed by L-serine dehydratase: Q1W70_05640, Q1W70_12310, Q1W70_16580; threonine dehydratase: ilvA (Q1W70_11655).

UDP-MurNAc biosynthesis, Fru-6P => UDP-MurNAc (module M00995, complete in this genome):
1) D-Fructose 6-phosphate <=> D-Glucosamine 6-phosphate. L-Glutamine + D-Fructose 6-phosphate <=> L-Glutamate + D-Glucosamine 6-phosphate (R00768, EC 2.6.1.16). Catalysed by glutamine---fructose-6-phosphate transaminase (isomerizing): glmS (Q1W70_10160).
2) D-Glucosamine 6-phosphate <=> alpha-D-Glucosamine 1-phosphate. alpha-D-Glucosamine 1-phosphate <=> D-Glucosamine 6-phosphate (R02060, EC 5.4.2.10). Catalysed by phosphoglucosamine mutase: glmM (Q1W70_06340).
3) alpha-D-Glucosamine 1-phosphate <=> N-Acetyl-alpha-D-glucosamine 1-phosphate. Acetyl-CoA + alpha-D-Glucosamine 1-phosphate <=> CoA + N-Acetyl-alpha-D-glucosamine 1-phosphate (R05332, EC 2.3.1.157). Catalysed by bifunctional UDP-N-acetylglucosamine pyrophosphorylase / glucosamine-1-phosphate N-acetyltransferase: glmU (Q1W70_10150).
4) N-Acetyl-alpha-D-glucosamine 1-phosphate <=> UDP-N-acetyl-alpha-D-glucosamine. UTP + N-Acetyl-alpha-D-glucosamine 1-phosphate <=> Diphosphate + UDP-N-acetyl-alpha-D-glucosamine (R00416, EC 2.7.7.23). Catalysed by bifunctional UDP-N-acetylglucosamine pyrophosphorylase / glucosamine-1-phosphate N-acetyltransferase: glmU.
5) UDP-N-acetyl-alpha-D-glucosamine <=> UDP-N-acetyl-3-(1-carboxyvinyl)-D-glucosamine. Phosphoenolpyruvate + UDP-N-acetyl-alpha-D-glucosamine <=> UDP-N-acetyl-3-(1-carboxyvinyl)-D-glucosamine + Orthophosphate (R00660, EC 2.5.1.7). Catalysed by UDP-N-acetylglucosamine 1-carboxyvinyltransferase: murA (Q1W70_05880).
6) UDP-N-acetyl-3-(1-carboxyvinyl)-D-glucosamine <=> UDP-N-acetylmuramate. UDP-N-acetylmuramate + NAD+ <=> UDP-N-acetyl-3-(1-carboxyvinyl)-D-glucosamine + NADH + H+ (R03191, EC 1.3.1.98). Catalysed by UDP-N-acetylmuramate dehydrogenase: murB (Q1W70_02260). Alternatively: UDP-N-acetylmuramate + NADP+ <=> UDP-N-acetyl-3-(1-carboxyvinyl)-D-glucosamine + NADPH + H+ (R03192, EC 1.3.1.98). Catalysed by UDP-N-acetylmuramate dehydrogenase: murB.

Ornithine biosynthesis, glutamate => ornithine (module M00028, complete in this genome):
1) L-Glutamate <=> N-Acetyl-L-glutamate. Acetyl-CoA + L-Glutamate <=> CoA + N-Acetyl-L-glutamate (R00259, EC 2.3.1.1). Catalysed by glutamate N-acetyltransferase / amino-acid N-acetyltransferase: argJ (Q1W70_16405); amino-acid N-acetyltransferase: argA (Q1W70_11495).
2) N-Acetyl-L-glutamate <=> N-Acetyl-L-glutamate 5-phosphate. ATP + N-Acetyl-L-glutamate <=> ADP + N-Acetyl-L-glutamate 5-phosphate (R02649, EC 2.7.2.8). Catalysed by acetylglutamate kinase: argB (Q1W70_10920).
3) N-Acetyl-L-glutamate 5-phosphate <=> N-Acetyl-L-glutamate 5-semialdehyde. N-Acetyl-L-glutamate 5-semialdehyde + Orthophosphate + NADP+ <=> N-Acetyl-L-glutamate 5-phosphate + NADPH + H+ (R03443, EC 1.2.1.38). Catalysed by N-acetyl-gamma-glutamyl-phosphate reductase: argC (Q1W70_12995).
4) N-Acetyl-L-glutamate 5-semialdehyde <=> N-Acetylornithine. N-Acetylornithine + 2-Oxoglutarate <=> N-Acetyl-L-glutamate 5-semialdehyde + L-Glutamate (R02283, EC 2.6.1.11). Catalysed by acetylornithine/N-succinyldiaminopimelate aminotransferase: Q1W70_12665, Q1W70_15270.
5) N-Acetylornithine <=> L-Ornithine. N-Acetylornithine + H2O <=> Acetate + L-Ornithine (R00669, EC 3.5.1.16). Catalysed by acetylornithine deacetylase: argE (Q1W70_11490), argE (Q1W70_23040). Alternatively: N-Acetylornithine + L-Glutamate <=> L-Ornithine + N-Acetyl-L-glutamate (R02282, EC 2.3.1.35). Catalysed by glutamate N-acetyltransferase / amino-acid N-acetyltransferase: argJ.

Pyrimidine degradation, uracil => beta-alanine, thymine => 3-aminoisobutanoate (module M00046, complete in this genome):
1) Uracil <=> 5,6-Dihydrouracil. 5,6-Dihydrouracil + NAD+ <=> Uracil + NADH + H+ (R00977, EC 1.3.1.1). Catalysed by dihydropyrimidine dehydrogenase (NAD+) subunit PreT: Q1W70_24530; dihydropyrimidine dehydrogenase (NAD+) subunit PreA: preA (Q1W70_24535).
2) 5,6-Dihydrouracil <=> 3-Ureidopropionate. 5,6-Dihydrouracil + H2O <=> 3-Ureidopropionate (R02269, EC 3.5.2.2). Catalysed by dihydropyrimidinase: hydA (Q1W70_24525).
3) 3-Ureidopropionate <=> beta-Alanine. 3-Ureidopropionate + H2O <=> beta-Alanine + CO2 + Ammonia (R00905, EC 3.5.1.6). Catalysed by beta-ureidopropionase / N-carbamoyl-L-amino-acid hydrolase: Q1W70_24515.
4) New starting compound: Thymine <=> (R)-5,6-Dihydrothymine. (R)-5,6-Dihydrothymine + NAD+ <=> Thymine + NADH + H+ (R11026, EC 1.3.1.1). Catalysed by dihydropyrimidine dehydrogenase (NAD+) subunit PreT: Q1W70_24530; dihydropyrimidine dehydrogenase (NAD+) subunit PreA: preA.
5) (R)-5,6-Dihydrothymine <=> (R)-3-Ureidoisobutyrate. (R)-5,6-Dihydrothymine + H2O <=> (R)-3-Ureidoisobutyrate (R03055, EC 3.5.2.2). Catalysed by dihydropyrimidinase: hydA.
6) (R)-3-Ureidoisobutyrate <=> (R)-3-Amino-2-methylpropanoate. (R)-3-Ureidoisobutyrate + H2O <=> (R)-3-Amino-2-methylpropanoate + CO2 + Ammonia (R04666, EC 3.5.1.6). Catalysed by beta-ureidopropionase / N-carbamoyl-L-amino-acid hydrolase: Q1W70_24515.

Histidine degradation, histidine => N-formiminoglutamate => glutamate (module M00045, complete in this genome):
1) L-Histidine <=> Urocanate. L-Histidine <=> Urocanate + Ammonia (R01168, EC 4.3.1.3). Catalysed by histidine ammonia-lyase: Q1W70_08140, hutH (Q1W70_08510), hutH (Q1W70_08515).
2) Urocanate <=> 4-Imidazolone-5-propanoate. 4-Imidazolone-5-propanoate <=> Urocanate + H2O (R02914, EC 4.2.1.49). Catalysed by urocanate hydratase: hutU (Q1W70_08535).
3) 4-Imidazolone-5-propanoate <=> N-Formimino-L-glutamate. 4-Imidazolone-5-propanoate + H2O <=> N-Formimino-L-glutamate (R02288, EC 3.5.2.7). Catalysed by imidazolonepropionase: hutI (Q1W70_08500).
4) N-Formimino-L-glutamate <=> N-Formyl-L-glutamate. N-Formimino-L-glutamate + H2O <=> N-Formyl-L-glutamate + Ammonia (R02286, EC 3.5.3.13). Catalysed by formimidoylglutamate deiminase: Q1W70_08555.
5) N-Formyl-L-glutamate <=> L-Glutamate. N-Formyl-L-glutamate + H2O <=> Formate + L-Glutamate (R00525, EC 3.5.1.68). Catalysed by N-formylglutamate deformylase: hutG (Q1W70_08495).
  Alternative to steps 4-5: N-Formimino-L-glutamate <=> L-Glutamate. N-Formimino-L-glutamate + H2O <=> L-Glutamate + Formamide (R02285, EC 3.5.3.8). Catalysed by formiminoglutamase: hutG (Q1W70_20095).

Threonine biosynthesis, aspartate => homoserine => threonine (module M00018, complete in this genome):
1) L-Aspartate <=> 4-Phospho-L-aspartate. Reaction R00480 (Q1W70_03820), as in step 1 of module M00016.
2) 4-Phospho-L-aspartate <=> L-Aspartate 4-semialdehyde. Reaction R02291 (asd), as in step 2 of module M00016.
3) L-Aspartate 4-semialdehyde <=> L-Homoserine. L-Homoserine + NAD+ <=> L-Aspartate 4-semialdehyde + NADH + H+ (R01773, EC 1.1.1.3). Catalysed by homoserine dehydrogenase: Q1W70_05130, Q1W70_21190. Alternatively: L-Homoserine + NADP+ <=> L-Aspartate 4-semialdehyde + NADPH + H+ (R01775, EC 1.1.1.3). Catalysed by homoserine dehydrogenase: Q1W70_05130, Q1W70_21190.
4) L-Homoserine <=> O-Phospho-L-homoserine. ATP + L-Homoserine <=> ADP + O-Phospho-L-homoserine (R01771, EC 2.7.1.39). Catalysed by phosphoserine / homoserine phosphotransferase: thrH (Q1W70_18995); homoserine kinase type II: Q1W70_09695.
5) O-Phospho-L-homoserine <=> L-Threonine. O-Phospho-L-homoserine + H2O <=> L-Threonine + Orthophosphate (R01466, EC 4.2.3.1). Catalysed by threonine synthase: thrC (Q1W70_05125), thrC (Q1W70_21180).

Pyrimidine deoxyribonucleotide biosynthesis, UDP => dTTP (module M00938, complete in this genome):
1) UDP <=> dUDP. Reaction R02018 (Q1W70_17080, Q1W70_17030), as in step 7 of module M00053.
2) dUDP <=> dUTP. Reaction R02331 (ndk), as in step 8 of module M00053.
3) dUTP <=> dUMP. dUTP + H2O <=> dUMP + Diphosphate (R02100, EC 3.6.1.23). Catalysed by dUTP diphosphatase: dut (Q1W70_10930).
4) dUMP <=> dTMP. dUMP + 5,10-Methylenetetrahydrofolate <=> Dihydrofolate + dTMP (R02101, EC 2.1.1.45). Catalysed by thymidylate synthase: Q1W70_11695.
5) dTMP <=> dTDP. ATP + dTMP <=> ADP + dTDP (R02094, EC 2.7.4.9). Catalysed by dTMP kinase: tmk (Q1W70_02170).
6) dTDP <=> dTTP. ATP + dTDP <=> ADP + dTTP (R02093, EC 2.7.4.6). Catalysed by nucleoside-diphosphate kinase: ndk.

Adenine ribonucleotide degradation, AMP => Urate (module M00958, complete in this genome):
1) AMP <=> IMP. Reaction R00181. No gene is listed for this step.
2) IMP <=> Inosine. IMP + H2O <=> Inosine + Orthophosphate (R01126, EC 3.1.3.5, 3.1.3.-). Catalysed by 5'-nucleotidase: Q1W70_18195; 5'/3'-nucleotidase: surE (Q1W70_04660); GMP/IMP 5'-nucleotidase: yrfG (Q1W70_08895).
3) From the substrate of step 1: AMP <=> Adenosine. AMP + H2O <=> Adenosine + Orthophosphate (R00183, EC 3.1.3.5). Catalysed by 5'-nucleotidase: Q1W70_18195; 5'/3'-nucleotidase: surE.
4) Adenosine <=> Inosine. Adenosine + H2O <=> Inosine + Ammonia (R01560, EC 3.5.4.4). Catalysed by purine-nucleoside/S-methyl-5'-thioadenosine phosphorylase / adenosine deaminase: pgeF (Q1W70_14185).
5) Inosine <=> Hypoxanthine. Inosine + Orthophosphate <=> Hypoxanthine + alpha-D-Ribose 1-phosphate (R01863, EC 2.4.2.1). Catalysed by purine-nucleoside/S-methyl-5'-thioadenosine phosphorylase / adenosine deaminase: pgeF; purine/pyrimidine-nucleoside phosphorylase: Q1W70_18445.
6) Hypoxanthine <=> Xanthine. Hypoxanthine + NAD+ + H2O <=> Xanthine + NADH + H+ (R01768, EC 1.17.1.4). Catalysed by xanthine dehydrogenase small subunit: xdhA (Q1W70_19190); xanthine dehydrogenase large subunit: xdhB (Q1W70_19185).
7) Xanthine <=> Urate. Xanthine + NAD+ + H2O <=> Urate + NADH + H+ (R02103, EC 1.17.1.4). Catalysed by xanthine dehydrogenase small subunit: xdhA; xanthine dehydrogenase large subunit: xdhB.

Guanine ribonucleotide biosynthesis, IMP => GDP,GTP (module M00050, complete in this genome):
1) IMP <=> Xanthosine 5'-phosphate. IMP + NAD+ + H2O <=> Xanthosine 5'-phosphate + NADH + H+ (R01130, EC 1.1.1.205). Catalysed by IMP dehydrogenase: guaB (Q1W70_15665).
2) Xanthosine 5'-phosphate <=> GMP. ATP + Xanthosine 5'-phosphate + Ammonia <=> AMP + Diphosphate + GMP (R01230, EC 6.3.5.2). Catalysed by GMP synthase (glutamine-hydrolysing): guaA (Q1W70_15670). Alternatively: ATP + Xanthosine 5'-phosphate + L-Glutamine + H2O <=> AMP + Diphosphate + GMP + L-Glutamate (R01231, EC 6.3.5.2). Catalysed by GMP synthase (glutamine-hydrolysing): guaA.
3) GMP <=> GDP. ATP + GMP <=> ADP + GDP (R00332, EC 2.7.4.8). Catalysed by guanylate kinase: gmk (Q1W70_10890).
4) GDP <=> GTP. ATP + GDP <=> ADP + GTP (R00330, EC 2.7.4.6). Catalysed by nucleoside-diphosphate kinase: ndk.

Pyrimidine ribonucleotide biosynthesis, UMP => UDP/UTP,CDP/CTP (module M00052, complete in this genome):
1) UMP <=> UDP. ATP + UMP <=> ADP + UDP (R00158, EC 2.7.4.22). Catalysed by uridylate kinase: pyrH (Q1W70_04785).
2) UDP <=> UTP. ATP + UDP <=> ADP + UTP (R00156, EC 2.7.4.6). Catalysed by nucleoside-diphosphate kinase: ndk.
3) UTP <=> CTP. ATP + UTP + Ammonia <=> ADP + Orthophosphate + CTP (R00571, EC 6.3.4.2). Catalysed by CTP synthase: Q1W70_04705. Alternatively: ATP + UTP + L-Glutamine + H2O <=> ADP + Orthophosphate + CTP + L-Glutamate (R00573, EC 6.3.4.2). Catalysed by CTP synthase: Q1W70_04705.
4) CTP <=> CDP. ATP + CDP <=> ADP + CTP (R00570, EC 2.7.4.6). Catalysed by nucleoside-diphosphate kinase: ndk.

Coenzyme A biosynthesis, pantothenate => CoA (module M00120, complete in this genome):
1) Pantothenate <=> D-4'-Phosphopantothenate. ATP + Pantothenate <=> ADP + D-4'-Phosphopantothenate (R03018, EC 2.7.1.33). Catalysed by type III pantothenate kinase: Q1W70_13050.
2) D-4'-Phosphopantothenate <=> (R)-4'-Phosphopantothenoyl-L-cysteine. CTP + D-4'-Phosphopantothenate + L-Cysteine <=> CMP + Diphosphate + (R)-4'-Phosphopantothenoyl-L-cysteine (R04231, EC 6.3.2.5). Catalysed by phosphopantothenoylcysteine decarboxylase / phosphopantothenate---cysteine ligase: coaBC (Q1W70_10935).
3) (R)-4'-Phosphopantothenoyl-L-cysteine <=> Pantetheine 4'-phosphate. (R)-4'-Phosphopantothenoyl-L-cysteine <=> Pantetheine 4'-phosphate + CO2 (R03269, EC 4.1.1.36). Catalysed by phosphopantothenoylcysteine decarboxylase / phosphopantothenate---cysteine ligase: coaBC.
4) Pantetheine 4'-phosphate <=> Dephospho-CoA. ATP + Pantetheine 4'-phosphate <=> Diphosphate + Dephospho-CoA (R03035, EC 2.7.7.3). Catalysed by pantetheine-phosphate adenylyltransferase: coaD (Q1W70_11795).
5) Dephospho-CoA <=> CoA. ATP + Dephospho-CoA <=> ADP + CoA (R00130, EC 2.7.1.24). Catalysed by dephospho-CoA kinase: coaE (Q1W70_14275).

Biotin biosynthesis, pimeloyl-ACP/CoA => biotin (module M00123, complete in this genome):
1) Pimeloyl-[acyl-carrier protein] <=> 8-Amino-7-oxononanoate. Pimeloyl-[acyl-carrier protein] + L-Alanine <=> 8-Amino-7-oxononanoate + Acyl-carrier protein + CO2 (R10124, EC 2.3.1.47). Catalysed by 8-amino-7-oxononanoate synthase: bioF (Q1W70_12615).
2) New starting compound: Pimeloyl-CoA <=> 8-Amino-7-oxononanoate. Pimeloyl-CoA + L-Alanine <=> 8-Amino-7-oxononanoate + CoA + CO2 (R03210, EC 2.3.1.47). Catalysed by 8-amino-7-oxononanoate synthase: bioF.
3) 8-Amino-7-oxononanoate <=> 7,8-Diaminononanoate. S-Adenosyl-L-methionine + 8-Amino-7-oxononanoate <=> S-Adenosyl-4-methylthio-2-oxobutanoate + 7,8-Diaminononanoate (R03231, EC 2.6.1.62). Catalysed by adenosylmethionine---8-amino-7-oxononanoate aminotransferase: Q1W70_12075.
4) 7,8-Diaminononanoate <=> Dethiobiotin. ATP + 7,8-Diaminononanoate + CO2 <=> ADP + Orthophosphate + Dethiobiotin (R03182, EC 6.3.3.3). Catalysed by dethiobiotin synthetase: bioD (Q1W70_12630).
5) Dethiobiotin <=> Biotin. Dethiobiotin + Sulfur donor + 2 S-Adenosyl-L-methionine + 2 e- + 2 H+ <=> Biotin + 2 L-Methionine + 2 5'-Deoxyadenosine (R01078, EC 2.8.1.6). Catalysed by biotin synthase: bioB (Q1W70_12610).

Arginine succinyltransferase pathway, arginine => glutamate (module M00879, complete in this genome):
1) L-Arginine <=> N2-Succinyl-L-arginine. Succinyl-CoA + L-Arginine <=> CoA + N2-Succinyl-L-arginine (R00832, EC 2.3.1.109). Catalysed by arginine N-succinyltransferase: astA (Q1W70_03860), aruF (Q1W70_03865).
2) N2-Succinyl-L-arginine <=> N2-Succinyl-L-ornithine. N2-Succinyl-L-arginine + 2 H2O <=> N2-Succinyl-L-ornithine + CO2 + 2 Ammonia (R04189, EC 3.5.3.23). Catalysed by succinylarginine dihydrolase: astB (Q1W70_03850).
3) N2-Succinyl-L-ornithine <=> N-Succinyl-L-glutamate 5-semialdehyde. N2-Succinyl-L-ornithine + 2-Oxoglutarate <=> N-Succinyl-L-glutamate 5-semialdehyde + L-Glutamate (R04217, EC 2.6.1.81). Catalysed by succinylornithine aminotransferase: Q1W70_03870.
4) N-Succinyl-L-glutamate 5-semialdehyde <=> N-Succinyl-L-glutamate. N-Succinyl-L-glutamate 5-semialdehyde + NAD+ + H2O <=> N-Succinyl-L-glutamate + NADH + H+ (R05049, EC 1.2.1.71). Catalysed by succinylglutamic semialdehyde dehydrogenase: astD (Q1W70_03855).
5) N-Succinyl-L-glutamate <=> L-Glutamate. N-Succinyl-L-glutamate + H2O <=> L-Glutamate + Succinate (R00411, EC 3.5.1.96). Catalysed by succinylglutamate desuccinylase: astE (Q1W70_03840).

Molybdenum cofactor biosynthesis, GTP => molybdenum cofactor (module M00880, complete in this genome):
1) GTP <=> (8S)-3',8-Cyclo-7,8-dihydroguanosine 5'-triphosphate. GTP + S-Adenosyl-L-methionine + Reduced acceptor <=> (8S)-3',8-Cyclo-7,8-dihydroguanosine 5'-triphosphate + 5'-Deoxyadenosine + L-Methionine + Acceptor (R09394, EC 4.1.99.22). Catalysed by GTP 3',8-cyclase: Q1W70_02145.
2) (8S)-3',8-Cyclo-7,8-dihydroguanosine 5'-triphosphate <=> Precursor Z. (8S)-3',8-Cyclo-7,8-dihydroguanosine 5'-triphosphate + H2O <=> Precursor Z + Diphosphate (R11372, EC 4.6.1.17). Catalysed by cyclic pyranopterin monophosphate synthase: moaC (Q1W70_05450).
3) Precursor Z <=> Molybdopterin. Precursor Z + 2 Thiocarboxy-[sulfur-carrier protein] <=> Molybdopterin + 2 Sulfur-carrier protein (R09395, EC 2.8.1.12). Catalysed by molybdopterin synthase catalytic subunit: moaE (Q1W70_05440).
4) Molybdopterin <=> Adenylated molybdopterin. ATP + Molybdopterin <=> Diphosphate + Adenylated molybdopterin (R09726, EC 2.7.7.75). Catalysed by molybdopterin adenylyltransferase: moaB (Q1W70_18400).
5) Adenylated molybdopterin <=> Molybdoenzyme molybdenum cofactor. Adenylated molybdopterin + Molybdate <=> Molybdoenzyme molybdenum cofactor + AMP + H2O (R09735, EC 2.10.1.1). Catalysed by molybdopterin molybdotransferase: Q1W70_18405.

Adenine ribonucleotide biosynthesis, IMP => ADP,ATP (module M00049, complete in this genome):
1) IMP <=> N6-(1,2-Dicarboxyethyl)-AMP. GTP + IMP + L-Aspartate <=> GDP + Orthophosphate + N6-(1,2-Dicarboxyethyl)-AMP (R01135, EC 6.3.4.4). Catalysed by adenylosuccinate synthase: Q1W70_07620.
2) N6-(1,2-Dicarboxyethyl)-AMP <=> AMP. N6-(1,2-Dicarboxyethyl)-AMP <=> Fumarate + AMP (R01083, EC 4.3.2.2). Catalysed by adenylosuccinate lyase: purB.
3) AMP <=> ADP. ATP + AMP <=> 2 ADP (R00127, EC 2.7.4.3). Catalysed by adenylate kinase: adk (Q1W70_04940).
4) ADP <=> ATP. ATP + NDP <=> ADP + Nucleoside triphosphate (R00331, EC 2.7.4.6). Catalysed by nucleoside-diphosphate kinase: ndk.

CMP-KDO biosynthesis, ribulose-5P => CMP-KDO (module M00063, complete in this genome):
1) D-Ribulose 5-phosphate <=> D-Arabinose 5-phosphate. D-Arabinose 5-phosphate <=> D-Ribulose 5-phosphate (R01530, EC 5.3.1.13). Catalysed by arabinose-5-phosphate isomerase: Q1W70_05915, Q1W70_19665.
2) D-Arabinose 5-phosphate <=> 3-Deoxy-D-manno-octulosonate 8-phosphate. 3-Deoxy-D-manno-octulosonate 8-phosphate + Orthophosphate <=> Phosphoenolpyruvate + D-Arabinose 5-phosphate + H2O (R03254, EC 2.5.1.55). Catalysed by 2-dehydro-3-deoxyphosphooctonate aldolase (KDO 8-P synthase): kdsA (Q1W70_19675).
3) 3-Deoxy-D-manno-octulosonate 8-phosphate <=> 3-Deoxy-D-manno-octulosonate. 3-Deoxy-D-manno-octulosonate 8-phosphate + H2O <=> 3-Deoxy-D-manno-octulosonate + Orthophosphate (R03350, EC 3.1.3.45). Catalysed by 3-deoxy-D-manno-octulosonate 8-phosphate phosphatase (KDO 8-P phosphatase): Q1W70_05920.
4) 3-Deoxy-D-manno-octulosonate <=> CMP-3-deoxy-D-manno-octulosonate. CTP + 3-Deoxy-D-manno-octulosonate <=> Diphosphate + CMP-3-deoxy-D-manno-octulosonate (R03351, EC 2.7.7.38). Catalysed by 3-deoxy-manno-octulosonate cytidylyltransferase (CMP-KDO synthetase): kdsB (Q1W70_02270), kdsB (Q1W70_19670).

Entner-Doudoroff pathway, glucose-6P => glyceraldehyde-3P + pyruvate (module M00008, complete in this genome):
1) beta-D-Glucose 6-phosphate <=> D-Glucono-1,5-lactone 6-phosphate. Reaction R02736 (zwf), as in step 1 of module M00004.
2) D-Glucono-1,5-lactone 6-phosphate <=> 6-Phospho-D-gluconate. Reaction R02035 (pgl, Q1W70_24320), as in step 2 of module M00004.
3) 6-Phospho-D-gluconate <=> 2-Dehydro-3-deoxy-6-phospho-D-gluconate. 6-Phospho-D-gluconate <=> 2-Dehydro-3-deoxy-6-phospho-D-gluconate + H2O (R02036, EC 4.2.1.12). Catalysed by phosphogluconate dehydratase: edd (Q1W70_16675).
4) 2-Dehydro-3-deoxy-6-phospho-D-gluconate <=> D-Glyceraldehyde 3-phosphate + Pyruvate (R05605, EC 4.1.2.14). Catalysed by 2-dehydro-3-deoxyphosphogluconate aldolase / (4S)-4-hydroxy-2-oxoglutarate aldolase: Q1W70_16745.

Assimilatory sulfate reduction, sulfate => H2S (module M00176, complete in this genome):
1) Sulfate <=> Adenylyl sulfate. ATP + Sulfate <=> Diphosphate + Adenylyl sulfate (R00529, EC 2.7.7.4). Catalysed by bifunctional enzyme CysN/CysC: cysN (Q1W70_05845); sulfate adenylyltransferase subunit 2: cysD (Q1W70_05850).
2) Adenylyl sulfate <=> 3'-Phosphoadenylyl sulfate. ATP + Adenylyl sulfate <=> ADP + 3'-Phosphoadenylyl sulfate (R00509, EC 2.7.1.25). Catalysed by bifunctional enzyme CysN/CysC: cysN.
3) 3'-Phosphoadenylyl sulfate <=> Sulfite. Thioredoxin + 3'-Phosphoadenylyl sulfate <=> Thioredoxin disulfide + Sulfite + Adenosine 3',5'-bisphosphate (R02021, EC 1.8.4.8). Catalysed by phosphoadenosine phosphosulfate reductase: Q1W70_18990.
4) Sulfite <=> Hydrogen sulfide. Hydrogen sulfide + 3 NADP+ + 3 H2O <=> Sulfite + 3 NADPH + 3 H+ (R00858, EC 1.8.1.2). Catalysed by sulfite reductase (NADPH) flavoprotein alpha-component: Q1W70_06220, Q1W70_23165; sulfite reductase (NADPH) hemoprotein beta-component: Q1W70_20405.
